Pathway: Biosynthesis of cofactors - Galleria mellonella (greater wax moth)
KEGG pathway gmw01240
Organism: Galleria mellonella (greater wax moth) (Eukaryotes > Animals > Insects > Lepidoptera)
The steps and any description are KEGG's general ones. This genome's genes are matched to them by orthology.
Only part of this genome's gene assignments is listed here.
Class: Pathway map

## Heme biosynthesis, animals and fungi, glycine => heme (module M00868, complete in this genome)
(1) Glycine => 5-Aminolevulinate. Succinyl-CoA + Glycine <=> 5-Aminolevulinate + CoA + CO2 (R00830, EC 2.3.1.37). Catalysed by 5-aminolevulinate synthase: Alas (113515355).
(2) 5-Aminolevulinate => Porphobilinogen. 2 5-Aminolevulinate <=> Porphobilinogen + 2 H2O (R00036, EC 4.2.1.24). Catalysed by porphobilinogen synthase: 113523105.
(3) Porphobilinogen => Hydroxymethylbilane. 4 Porphobilinogen + H2O <=> Hydroxymethylbilane + 4 Ammonia (R00084, EC 2.5.1.61). Catalysed by hydroxymethylbilane synthase: l(3)02640 (113523187).
(4) Hydroxymethylbilane => Uroporphyrinogen III. Hydroxymethylbilane <=> Uroporphyrinogen III + H2O (R03165, EC 4.2.1.75). Catalysed by uroporphyrinogen-III synthase: Uros1 (113521889).
(5) Uroporphyrinogen III => Coproporphyrinogen III. Uroporphyrinogen III <=> Coproporphyrinogen III + 4 CO2 (R03197, EC 4.1.1.37). Catalysed by uroporphyrinogen decarboxylase: Urod (113523386).
(6) Coproporphyrinogen III => Protoporphyrinogen IX. Coproporphyrinogen III + Oxygen <=> Protoporphyrinogen IX + 2 CO2 + 2 H2O (R03220, EC 1.3.3.3). Catalysed by coproporphyrinogen III oxidase: Coprox (113509729).
(7) Protoporphyrinogen IX => Protoporphyrin. Protoporphyrinogen IX + 3 Oxygen <=> Protoporphyrin + 3 Hydrogen peroxide (R03222, EC 1.3.3.4). Catalysed by protoporphyrinogen/coproporphyrinogen III oxidase: Ppox (113522884).
(8) Protoporphyrin => Heme. Reaction R00310.

## Ubiquinone biosynthesis, eukaryotes, 4-hydroxybenzoate + polyprenyl-PP => ubiquinone (module M00128, complete in this genome)
(1) 4-Hydroxybenzoate + all-trans-Polyprenyl diphosphate => 4-Hydroxy-3-polyprenylbenzoate. all-trans-Polyprenyl diphosphate + 4-Hydroxybenzoate <=> 4-Hydroxy-3-polyprenylbenzoate + Diphosphate (R05000, EC 2.5.1.39). Catalysed by 4-hydroxybenzoate polyprenyltransferase: Coq2 (113517150).
(2) 4-Hydroxy-3-polyprenylbenzoate => 3,4-Dihydroxy-5-polyprenylbenzoate. 4-Hydroxy-3-polyprenylbenzoate + 2 Reduced [2Fe-2S] ferredoxin + Oxygen + 2 H+ <=> 3,4-Dihydroxy-5-polyprenylbenzoate + 2 Oxidized [2Fe-2S] ferredoxin + H2O (R08770, EC 1.14.15.45). Catalysed by 4-hydroxy-3-polyprenylbenzoate 5-hydroxylase / 2-methoxy-6-polyprenylphenol 4-hydroxylase: Coq6 (113519609).
(3) 3,4-Dihydroxy-5-polyprenylbenzoate => 3-Methoxy-4-hydroxy-5-polyprenylbenzoate. 3,4-Dihydroxy-5-polyprenylbenzoate + S-Adenosyl-L-methionine <=> 3-Methoxy-4-hydroxy-5-polyprenylbenzoate + S-Adenosyl-L-homocysteine (R08771, EC 2.1.1.114). Catalysed by polyprenyldihydroxybenzoate methyltransferase / 3-demethylubiquinol 3-O-methyltransferase: Coq3 (113509624).
(4) 3-Methoxy-4-hydroxy-5-polyprenylbenzoate => 2-Polyprenyl-6-methoxyphenol. 3-Methoxy-4-hydroxy-5-polyprenylbenzoate <=> 2-Polyprenyl-6-methoxyphenol + CO2 (R08772, EC 4.1.1.130). Catalysed by 4-hydroxy-3-methoxy-5-polyprenylbenzoate decarboxylase: Coq4 (113522743).
(5) 2-Polyprenyl-6-methoxyphenol => 2-Methoxy-6-all-trans-polyprenyl-1,4-benzoquinol. 2-Polyprenyl-6-methoxyphenol + 2 Reduced [2Fe-2S] ferredoxin + Oxygen + 2 H+ <=> 2-Methoxy-6-all-trans-polyprenyl-1,4-benzoquinol + 2 Oxidized [2Fe-2S] ferredoxin + H2O (R13426, EC 1.14.15.46). Catalysed by 4-hydroxy-3-polyprenylbenzoate 5-hydroxylase / 2-methoxy-6-polyprenylphenol 4-hydroxylase: Coq6.
(6) 2-Methoxy-6-all-trans-polyprenyl-1,4-benzoquinol => 5-Methoxy-2-methyl-3-(all-trans-polyprenyl)benzene-1,4-diol. Reaction R09737.
(7) 5-Methoxy-2-methyl-3-(all-trans-polyprenyl)benzene-1,4-diol => 2-Polyprenyl-3-methyl-6-methoxy-1,4-benzoquinone. Reaction R13456.
(8) 2-Polyprenyl-3-methyl-6-methoxy-1,4-benzoquinone => 2-Polyprenyl-3-methyl-5-hydroxy-6-methoxy-1,4-benzoquinone. 2-Polyprenyl-3-methyl-6-methoxy-1,4-benzoquinone + NADH + Oxygen <=> 2-Polyprenyl-3-methyl-5-hydroxy-6-methoxy-1,4-benzoquinone + NAD+ + H2O (R13408, EC 1.14.13.253). Catalysed by 3-demethoxyubiquinone 3-hydroxylase (NADH): Coq7 (113513089).
(9) 2-Polyprenyl-3-methyl-5-hydroxy-6-methoxy-1,4-benzoquinone => Ubiquinone. 2-Polyprenyl-3-methyl-5-hydroxy-6-methoxy-1,4-benzoquinone + S-Adenosyl-L-methionine <=> Ubiquinone + S-Adenosyl-L-homocysteine (R08781, EC 2.1.1.64). Catalysed by polyprenyldihydroxybenzoate methyltransferase / 3-demethylubiquinol 3-O-methyltransferase: Coq3.

## Adenine ribonucleotide biosynthesis, IMP => ADP,ATP (module M00049, complete in this genome)
(1) IMP => N6-(1,2-Dicarboxyethyl)-AMP. GTP + IMP + L-Aspartate <=> GDP + Orthophosphate + N6-(1,2-Dicarboxyethyl)-AMP (R01135, EC 6.3.4.4). Catalysed by adenylosuccinate synthase: Adss (113519627).
(2) N6-(1,2-Dicarboxyethyl)-AMP => AMP. N6-(1,2-Dicarboxyethyl)-AMP <=> Fumarate + AMP (R01083, EC 4.3.2.2). Catalysed by adenylosuccinate lyase: Adsl (113512928).
(3) AMP => ADP. ATP + AMP <=> 2 ADP (R00127, EC 2.7.4.3). Catalysed by adenylate kinase: Ak1 (113509544), 113511832, 113517941, Ak2 (113518137); adenylate kinase: Ak6 (113518111). Alternatively: Nucleoside triphosphate + AMP <=> NDP + ADP (R00333, EC 2.7.4.10). Catalysed by nucleoside-triphosphate--adenylate kinase: Ak3 (113523101).
(4) ADP => ATP. ATP + NDP <=> ADP + Nucleoside triphosphate (R00331, EC 2.7.4.6). Catalysed by nucleoside-diphosphate kinase: awd (113522524).

## Pyrimidine ribonucleotide biosynthesis, UMP => UDP/UTP,CDP/CTP (module M00052, complete in this genome)
(1) UMP <=> UDP. ATP + UMP <=> ADP + UDP (R00158, EC 2.7.4.14). Catalysed by UMP-CMP kinase: Dak1 (113521720).
(2) UDP <=> UTP. ATP + UDP <=> ADP + UTP (R00156, EC 2.7.4.6). Catalysed by nucleoside-diphosphate kinase: awd.
(3) UTP => CTP. ATP + UTP + Ammonia <=> ADP + Orthophosphate + CTP (R00571, EC 6.3.4.2). Catalysed by CTP synthase: Ctps (113515598). Alternatively: ATP + UTP + L-Glutamine + H2O <=> ADP + Orthophosphate + CTP + L-Glutamate (R00573, EC 6.3.4.2). Catalysed by CTP synthase: Ctps.
(4) CTP <=> CDP. ATP + CDP <=> ADP + CTP (R00570, EC 2.7.4.6). Catalysed by nucleoside-diphosphate kinase: awd.

## C1-unit interconversion, eukaryotes (module M00141, complete in this genome)
(1) Tetrahydrofolate => 5,10-Methylenetetrahydrofolate. 5,10-Methylenetetrahydrofolate + Glycine + H2O <=> Tetrahydrofolate + L-Serine (R00945, EC 2.1.2.1). Catalysed by glycine hydroxymethyltransferase: Shmt (113513716).
(2) 5,10-Methylenetetrahydrofolate <=> 5,10-Methenyltetrahydrofolate. 5,10-Methylenetetrahydrofolate + NADP+ <=> 5,10-Methenyltetrahydrofolate + NADPH (R01220, EC 1.5.1.5). Catalysed by methylenetetrahydrofolate dehydrogenase (NADP+) / methenyltetrahydrofolate cyclohydrolase / formyltetrahydrofolate synthetase: pug (113519600). Alternatively: 5,10-Methylenetetrahydrofolate + NAD+ <=> 5,10-Methenyltetrahydrofolate + NADH (R01218, EC 1.5.1.15). Catalysed by methylenetetrahydrofolate dehydrogenase(NAD+) / 5,10-methenyltetrahydrofolate cyclohydrolase: Nmdmc (113510829).
(3) 5,10-Methenyltetrahydrofolate <=> 10-Formyltetrahydrofolate. 5,10-Methenyltetrahydrofolate + H2O <=> 10-Formyltetrahydrofolate + H+ (R01655, EC 3.5.4.9). Catalysed by methylenetetrahydrofolate dehydrogenase (NADP+) / methenyltetrahydrofolate cyclohydrolase / formyltetrahydrofolate synthetase: pug; methylenetetrahydrofolate dehydrogenase(NAD+) / 5,10-methenyltetrahydrofolate cyclohydrolase: Nmdmc.
(4) 10-Formyltetrahydrofolate => Tetrahydrofolate. Tetrahydrofolate + Formate + ATP <=> ADP + Orthophosphate + 10-Formyltetrahydrofolate (R00943, EC 6.3.4.3). Catalysed by methylenetetrahydrofolate dehydrogenase (NADP+) / methenyltetrahydrofolate cyclohydrolase / formyltetrahydrofolate synthetase: pug.

## Coenzyme A biosynthesis, pantothenate => CoA (module M00120, complete in this genome)
(1) Pantothenate => D-4'-Phosphopantothenate. Reaction R03018.
(2) D-4'-Phosphopantothenate => (R)-4'-Phosphopantothenoyl-L-cysteine. ATP + D-4'-Phosphopantothenate + L-Cysteine <=> AMP + Diphosphate + (R)-4'-Phosphopantothenoyl-L-cysteine (R04230, EC 6.3.2.51). Catalysed by phosphopantothenate---cysteine ligase (ATP): Ppcs (113519069).
(3) (R)-4'-Phosphopantothenoyl-L-cysteine => Pantetheine 4'-phosphate. (R)-4'-Phosphopantothenoyl-L-cysteine <=> Pantetheine 4'-phosphate + CO2 (R03269, EC 4.1.1.36). Catalysed by phosphopantothenoylcysteine decarboxylase: Ppcdc (113520699).
(4) Pantetheine 4'-phosphate => Dephospho-CoA. ATP + Pantetheine 4'-phosphate <=> Diphosphate + Dephospho-CoA (R03035, EC 2.7.7.3). Catalysed by phosphopantetheine adenylyltransferase / dephospho-CoA kinase: Ppat-Dpck (113520635).
(5) Dephospho-CoA => CoA. ATP + Dephospho-CoA <=> ADP + CoA (R00130, EC 2.7.1.24). Catalysed by phosphopantetheine adenylyltransferase / dephospho-CoA kinase: Ppat-Dpck.

## Lipoic acid biosynthesis, animals and bacteria, octanoyl-ACP => dihydrolipoyl-H => dihydrolipoyl-E2 (module M00883, complete in this genome)
(1) Octanoyl-[acp] => [Glycine cleavage system H]-N6-octanoyl-L-lysine. Octanoyl-[acp] + Glycine cleavage system H <=> [Glycine cleavage system H]-N6-octanoyl-L-lysine + Acyl-carrier protein (R12428, EC 2.3.1.181). Catalysed by lipoyl(octanoyl) transferase 2: Lipt2 (113522781).
(2) [Glycine cleavage system H]-N6-octanoyl-L-lysine => Dihydrolipoylprotein. [Glycine cleavage system H]-N6-octanoyl-L-lysine + [Fe-S] cluster scaffold protein carrying a [4Fe-4S]2+ cluster + 2 S-Adenosyl-L-methionine + 2 Reduced [2Fe-2S] ferredoxin + 8 H+ <=> Dihydrolipoylprotein + [Fe-S] cluster scaffold protein + 2 Hydrogen sulfide + 4 Fe2+ + 2 L-Methionine + 2 5'-Deoxyadenosine + 2 Oxidized [2Fe-2S] ferredoxin (R12424, EC 2.8.1.8). Catalysed by lipoyl synthase: Las (113523319).
(3) Dihydrolipoylprotein => Enzyme N6-(dihydrolipoyl)lysine. Dihydrolipoylprotein + Lipoyl-carrier protein E2 <=> Glycine cleavage system H + Enzyme N6-(dihydrolipoyl)lysine (R12432, EC 2.3.1.204). Catalysed by lipoyltransferase 1: Lipt1 (113518428).

## Glutathione biosynthesis, glutamate => glutathione (module M00118, complete in this genome)
(1) L-Glutamate => gamma-L-Glutamyl-L-cysteine. ATP + L-Glutamate + L-Cysteine <=> ADP + Orthophosphate + gamma-L-Glutamyl-L-cysteine (R00894, EC 6.3.2.2). Catalysed by glutamate---cysteine ligase catalytic subunit: Gclc (113522480); glutamate---cysteine ligase regulatory subunit: Gclm (113511106).
(2) gamma-L-Glutamyl-L-cysteine => Glutathione. ATP + gamma-L-Glutamyl-L-cysteine + Glycine <=> ADP + Orthophosphate + Glutathione (R00497, EC 6.3.2.3). Catalysed by glutathione synthase: 113511049.

## Ascorbate biosynthesis, animals, glucose-1P => ascorbate (module M00129, partly present)
(1) D-Glucose 1-phosphate => UDP-glucose. UTP + D-Glucose 1-phosphate <=> Diphosphate + UDP-glucose (R00289, EC 2.7.7.9). Catalysed by UTP--glucose-1-phosphate uridylyltransferase: UGP (113519952).
(2) UDP-glucose => UDP-glucuronate. UDP-glucose + H2O + 2 NAD+ <=> UDP-glucuronate + 2 NADH + 2 H+ (R00286, EC 1.1.1.22). Catalysed by UDPglucose 6-dehydrogenase: sgl (113522067).
(3) UDP-glucuronate => beta-D-Glucuronoside. UDP-glucuronate + ROH <=> UDP + beta-D-Glucuronoside (R01383, EC 2.4.1.17). Catalysed by glucuronosyltransferase: 113513682, 113520190, 113520193, UGT44A1 (113522413), 116413767.
(4) beta-D-Glucuronoside => D-Glucuronate. H2O + beta-D-Glucuronoside <=> D-Glucuronate + Alcohol (R01478, EC 3.2.1.31). Catalysed by beta-glucuronidase: 128201176.
(5) D-Glucuronate => L-Gulonate. L-Gulonate + NADP+ <=> D-Glucuronate + NADPH + H+ (R01481, EC 1.1.1.2). Catalysed by alcohol dehydrogenase (NADP+): 113519652.
(6) L-Gulonate => L-Gulono-1,4-lactone. L-Gulono-1,4-lactone + H2O <=> L-Gulonate (R02933, EC 3.1.1.17). Catalysed by gluconolactonase: 113509817, 113522162, 128201350, 128201352.
(7) L-Gulono-1,4-lactone => Ascorbate. Reaction R03184 then R00647 or R10053.

## NAD biosynthesis, tryptophan => quinolinate => NAD (module M00912, partly present)
(1) L-Tryptophan => L-Formylkynurenine. L-Tryptophan + Oxygen <=> L-Formylkynurenine (R00678, EC 1.13.11.11). Catalysed by tryptophan 2,3-dioxygenase: vermilion (113513833).
(2) L-Formylkynurenine => L-Kynurenine. L-Formylkynurenine + H2O <=> Formate + L-Kynurenine (R01959, EC 3.5.1.9). Catalysed by arylformamidase: 113511335.
(3) L-Kynurenine => 3-Hydroxy-L-kynurenine. L-Kynurenine + Oxygen + NADPH + H+ <=> 3-Hydroxy-L-kynurenine + NADP+ + H2O (R01960, EC 1.14.13.9). Catalysed by kynurenine 3-monooxygenase: cn (113517217).
(4) 3-Hydroxy-L-kynurenine => 3-Hydroxyanthranilate. 3-Hydroxy-L-kynurenine + H2O <=> 3-Hydroxyanthranilate + L-Alanine (R02668, EC 3.7.1.3). Catalysed by kynureninase: Kynu (113511541).
(5) 3-Hydroxyanthranilate => 2-Amino-3-carboxymuconate semialdehyde. Reaction R02665.
(6) 2-Amino-3-carboxymuconate semialdehyde => Quinolinate. Quinolinate + H2O <=> 2-Amino-3-carboxymuconate semialdehyde (R04293). Non-enzymatic.
(7) Quinolinate => Nicotinate D-ribonucleotide. Reaction R03348.
(8) Nicotinate D-ribonucleotide => Deamino-NAD+. ATP + Nicotinate D-ribonucleotide <=> Diphosphate + Deamino-NAD+ (R03005, EC 2.7.7.1, 2.7.7.18). Catalysed by nicotinamide mononucleotide adenylyltransferase: Nmnat (113514223).
(9) Deamino-NAD+ => NAD+. ATP + Deamino-NAD+ + L-Glutamine + H2O <=> AMP + Diphosphate + NAD+ + L-Glutamate (R00257, EC 6.3.5.1). Catalysed by NAD+ synthase (glutamine-hydrolysing): Nadsyn (113523539).

## Lipoic acid biosynthesis, plants and bacteria, octanoyl-ACP => dihydrolipoyl-E2/H (module M00881, partly present)
(1) Octanoyl-[acp] => [Lipoyl-carrier protein E2]-N6-octanoyl-L-lysine. Octanoyl-[acp] + Lipoyl-carrier protein E2 <=> [Lipoyl-carrier protein E2]-N6-octanoyl-L-lysine + Acyl-carrier protein (R12427, EC 2.3.1.181). Catalysed by lipoyltransferase 1: Lipt1.
(2) [Lipoyl-carrier protein E2]-N6-octanoyl-L-lysine => Enzyme N6-(dihydrolipoyl)lysine. [Lipoyl-carrier protein E2]-N6-octanoyl-L-lysine + [Fe-S] cluster scaffold protein carrying a [4Fe-4S]2+ cluster + 2 S-Adenosyl-L-methionine + 2 Reduced [2Fe-2S] ferredoxin + 8 H+ <=> Enzyme N6-(dihydrolipoyl)lysine + [Fe-S] cluster scaffold protein + 2 Hydrogen sulfide + 4 Fe2+ + 2 L-Methionine + 2 5'-Deoxyadenosine + 2 Oxidized [2Fe-2S] ferredoxin (R12423, EC 2.8.1.8). Catalysed by lipoyl synthase: Las.
(3) From the substrate of step 1: Octanoyl-[acp] => [Glycine cleavage system H]-N6-octanoyl-L-lysine. Reaction R12428 (Lipt2), as in step 1 of module M00883.
(4) [Glycine cleavage system H]-N6-octanoyl-L-lysine => Dihydrolipoylprotein. Reaction R12424 (Las), as in step 2 of module M00883.

## Molybdenum cofactor biosynthesis, GTP => molybdenum cofactor (module M00880, partly present)
(1) GTP => (8S)-3',8-Cyclo-7,8-dihydroguanosine 5'-triphosphate. GTP + S-Adenosyl-L-methionine + Reduced acceptor <=> (8S)-3',8-Cyclo-7,8-dihydroguanosine 5'-triphosphate + 5'-Deoxyadenosine + L-Methionine + Acceptor (R09394, EC 4.1.99.22). Catalysed by GTP 3',8-cyclase / cyclic pyranopterin monophosphate synthase: Mocs1 (113509539).
(2) (8S)-3',8-Cyclo-7,8-dihydroguanosine 5'-triphosphate => Precursor Z. (8S)-3',8-Cyclo-7,8-dihydroguanosine 5'-triphosphate + H2O <=> Precursor Z + Diphosphate (R11372, EC 4.6.1.17). Catalysed by GTP 3',8-cyclase / cyclic pyranopterin monophosphate synthase: Mocs1.
(3) Precursor Z => Molybdopterin. Reaction R09395.
(4) Molybdopterin => Adenylated molybdopterin. ATP + Molybdopterin <=> Diphosphate + Adenylated molybdopterin (R09726, EC 2.7.7.75). Catalysed by gephyrin: cin (113514972).
(5) Adenylated molybdopterin => Molybdoenzyme molybdenum cofactor. Adenylated molybdopterin + Molybdate <=> Molybdoenzyme molybdenum cofactor + AMP + H2O (R09735, EC 2.10.1.1). Catalysed by gephyrin: cin.

## Further reactions
* L-Glutamate => L-Glutamyl-tRNA(Glu). tRNA(Glu) + L-Glutamate + ATP <=> L-Glutamyl-tRNA(Glu) + Diphosphate + AMP (R05578, EC 6.1.1.17). Catalysed by glutamyl-tRNA synthetase: GluRS-m (113523073); bifunctional glutamyl/prolyl-tRNA synthetase: GluProRS (113510506).
* Malonyl-[acp] methyl ester => 3-Ketoglutaryl-[acp] methyl ester. Malonyl-[acp] methyl ester + Malonyl-[acyl-carrier protein] <=> 3-Ketoglutaryl-[acp] methyl ester + CO2 + Acyl-carrier protein (R10115, EC 2.3.1.179). Catalysed by 3-oxoacyl-[acyl-carrier-protein] synthase II: 113517307.
* Glutaryl-[acp] methyl ester => 3-Ketopimeloyl-[acp] methyl ester. Glutaryl-[acp] methyl ester + Malonyl-[acyl-carrier protein] <=> 3-Ketopimeloyl-[acp] methyl ester + CO2 + Acyl-carrier protein (R10119, EC 2.3.1.179). Catalysed by 3-oxoacyl-[acyl-carrier-protein] synthase II: 113517307.
* Riboflavin => FMN. ATP + Riboflavin <=> ADP + FMN (R00549, EC 2.7.1.26). Catalysed by riboflavin kinase: Rfk (113520438).
* FMN => FAD. ATP + FMN <=> Diphosphate + FAD (R00161, EC 2.7.7.2). Catalysed by FAD synthetase: 113509502.
* 5-Methoxy-2-methyl-3-(all-trans-polyprenyl)benzene-1,4-diol => 3-Demethylubiquinol. 5-Methoxy-2-methyl-3-(all-trans-polyprenyl)benzene-1,4-diol + Reduced acceptor + Oxygen <=> 3-Demethylubiquinol + Acceptor + H2O (R12067, EC 1.14.99.60). Catalysed by 3-demethoxyubiquinol 3-hydroxylase: Coq7.
* Coproporphyrinogen III => Coproporphyrin III. Coproporphyrinogen III + 3 Oxygen <=> Coproporphyrin III + 3 Hydrogen peroxide (R04178, EC 1.3.3.15). Catalysed by protoporphyrinogen/coproporphyrinogen III oxidase: Ppox.
* D-Mannose 6-phosphate <=> D-Mannose 1-phosphate (R01818, EC 5.4.2.8). Catalysed by phosphomannomutase: Pmm2 (113513861).
* Dihydropteroate => Dihydrofolate. ATP + Dihydropteroate + L-Glutamate <=> ADP + Orthophosphate + Dihydrofolate (R02237, EC 6.3.2.17). Catalysed by folylpolyglutamate synthase: 113517942.
* Dihydrofolate <=> Tetrahydrofolate. Tetrahydrofolate + NAD+ <=> Dihydrofolate + NADH + H+ (R00936, EC 1.5.1.3). Catalysed by dihydrofolate reductase: Dhfr (113520016).
* Dihydrofolate <=> Tetrahydrofolate. Tetrahydrofolate + NADP+ <=> Dihydrofolate + NADPH + H+ (R00939, EC 1.5.1.3). Catalysed by dihydrofolate reductase: Dhfr.
* 2-Oxo-3-hydroxy-4-phosphobutanoate <=> O-Phospho-4-hydroxy-L-threonine. O-Phospho-4-hydroxy-L-threonine + 2-Oxoglutarate <=> 2-Oxo-3-hydroxy-4-phosphobutanoate + L-Glutamate (R05085, EC 2.6.1.52). Catalysed by phosphoserine aminotransferase: Psat1 (113515420).
* Pyridoxine phosphate => Pyridoxal phosphate. Pyridoxine phosphate + Oxygen <=> Hydrogen peroxide + Pyridoxal phosphate (R00278, EC 1.4.3.5). Catalysed by pyridoxamine 5'-phosphate oxidase: Pnpo (113520611).
* Thiamin monophosphate => Thiamine. Thiamin monophosphate + H2O <=> Thiamine + Orthophosphate (R02135, EC 3.1.3.1). Catalysed by alkaline phosphatase: 113509511, 113509870, 113513129, 113513784, Alp12 (113517827), 113518731, 113518732.
* Thiamine => Thiamin diphosphate. ATP + Thiamine <=> AMP + Thiamin diphosphate (R00619, EC 2.7.6.2). Catalysed by thiamine pyrophosphokinase: 113515496.
* L-Glutamine => Carbamoyl phosphate. 2 ATP + L-Glutamine + HCO3- + H2O <=> 2 ADP + Orthophosphate + L-Glutamate + Carbamoyl phosphate (R00575, EC 6.3.5.5). Catalysed by carbamoyl-phosphate synthase / aspartate carbamoyltransferase / dihydroorotase: rudimentary (113517594).
* Carbamoyl phosphate => N-Carbamoyl-L-aspartate. Carbamoyl phosphate + L-Aspartate <=> Orthophosphate + N-Carbamoyl-L-aspartate (R01397, EC 2.1.3.2). Catalysed by carbamoyl-phosphate synthase / aspartate carbamoyltransferase / dihydroorotase: rudimentary.
* N-Carbamoyl-L-aspartate => (S)-Dihydroorotate. (S)-Dihydroorotate + H2O <=> N-Carbamoyl-L-aspartate (R01993, EC 3.5.2.3). Catalysed by carbamoyl-phosphate synthase / aspartate carbamoyltransferase / dihydroorotase: rudimentary.
* Orotate + 5-Phospho-alpha-D-ribose 1-diphosphate => Orotidine 5'-phosphate. Orotidine 5'-phosphate + Diphosphate <=> Orotate + 5-Phospho-alpha-D-ribose 1-diphosphate (R01870, EC 2.4.2.10). Catalysed by uridine monophosphate synthetase: r-l (113511128).
* Orotidine 5'-phosphate => UMP. Orotidine 5'-phosphate <=> UMP + CO2 (R00965, EC 4.1.1.23). Catalysed by uridine monophosphate synthetase: r-l.
* L-Valine <=> 3-Methyl-2-oxobutanoic acid. L-Valine + 2-Oxoglutarate <=> 3-Methyl-2-oxobutanoic acid + L-Glutamate (R01214, EC 2.6.1.42). Catalysed by branched-chain amino acid aminotransferase: Bcat (113523398).
* 3-Aminopropanal => beta-Alanine. 3-Aminopropanal + NAD+ + H2O <=> beta-Alanine + NADH + H+ (R00904, EC 1.2.1.3). Catalysed by aldehyde dehydrogenase (NAD+): Aldh (113510344), Aldh-III (113521741).
* 7,8-Dihydroneopterin 3'-triphosphate => 7,8-Dihydroneopterin. 7,8-Dihydroneopterin 3'-triphosphate + 3 H2O <=> 7,8-Dihydroneopterin + 3 Orthophosphate (R04620, EC 3.1.3.1). Catalysed by alkaline phosphatase: 113509511, 113509870, 113513129, 113513784, Alp12, 113518731, 113518732.
* Phylloquinol => Vitamin K1 epoxide. Gla protein + Vitamin K1 epoxide + H2O <=> Gla protein precursor + Phylloquinol + CO2 + Oxygen (R05144, EC 4.1.1.90). Catalysed by vitamin K-dependent gamma-carboxylase: 113511912.
* Vitamin K1 epoxide => Phylloquinone. Phylloquinone + Oxidized dithiothreitol + H2O <=> Vitamin K1 epoxide + Dithiothreitol (R03511, EC 1.17.4.4). Catalysed by vitamin-K-epoxide reductase (warfarin-sensitive): Vkor (113520658).
* Heme => Heme O. Heme + H2O + trans,trans-Farnesyl diphosphate <=> Heme O + Diphosphate (R07411, EC 2.5.1.141). Catalysed by heme o synthase: Cox10 (113517640).
* Heme O => Heme A. Heme O + H2O + 2 Acceptor <=> Heme A + 2 Reduced acceptor (R07412, EC 1.17.99.9). Catalysed by heme a synthase: 113522006.
* GTP => 7,8-Dihydroneopterin 3'-triphosphate. GTP + H2O <=> 7,8-Dihydroneopterin 3'-triphosphate + Formate (R00424, EC 3.5.4.16). Catalysed by GTP cyclohydrolase IA: Pu (113523239).
* 7,8-Dihydroneopterin 3'-triphosphate => 6-Pyruvoyltetrahydropterin. 7,8-Dihydroneopterin 3'-triphosphate <=> 6-Pyruvoyltetrahydropterin + Triphosphate (R04286, EC 4.2.3.12). Catalysed by 6-pyruvoyltetrahydropterin/6-carboxytetrahydropterin synthase: purple (113518246).
* 6-Pyruvoyltetrahydropterin => Tetrahydrobiopterin. Tetrahydrobiopterin + 2 NADP+ <=> 6-Pyruvoyltetrahydropterin + 2 NADPH + 2 H+ (R08208, EC 1.1.1.153). Catalysed by sepiapterin reductase: Sptr (128199948).
* Menaquinol => 2,3-Epoxymenaquinone. 2,3-Epoxymenaquinone + Gla protein + H2O <=> Menaquinol + Gla protein precursor + CO2 + Oxygen (R09991, EC 4.1.1.90). Catalysed by vitamin K-dependent gamma-carboxylase: 113511912.
* 2,3-Epoxymenaquinone => Menaquinone. 2,3-Epoxymenaquinone + Dithiothreitol <=> Menaquinone + Oxidized dithiothreitol + H2O (R09992, EC 1.17.4.4). Catalysed by vitamin-K-epoxide reductase (warfarin-sensitive): Vkor.
* Dihydrofolate <=> Folate. Dihydrofolate + NAD+ <=> Folate + NADH + H+ (R02235, EC 1.5.1.3). Catalysed by dihydrofolate reductase: Dhfr.
* Folate => Tetrahydrofolate. Tetrahydrofolate + 2 NAD+ <=> Folate + 2 NADH + 2 H+ (R00937, EC 1.5.1.3). Catalysed by dihydrofolate reductase: Dhfr.
* Tetrahydrofolate <=> THF-L-glutamate. ATP + Tetrahydrofolate + L-Glutamate <=> ADP + Orthophosphate + THF-L-glutamate (R00942, EC 6.3.2.17). Catalysed by folylpolyglutamate synthase: 113517942.
* Folate => Tetrahydrofolate. Tetrahydrofolate + 2 NADP+ <=> Folate + 2 NADPH + 2 H+ (R00940, EC 1.5.1.3). Catalysed by dihydrofolate reductase: Dhfr.
* Dihydrofolate <=> Folate. Dihydrofolate + NADP+ <=> Folate + NADPH + H+ (R02236, EC 1.5.1.3). Catalysed by dihydrofolate reductase: Dhfr.
* Enzyme N6-(dihydrolipoyl)lysine <=> Enzyme N6-(lipoyl)lysine. Enzyme N6-(dihydrolipoyl)lysine + NAD+ <=> Enzyme N6-(lipoyl)lysine + NADH + H+ (R07618, EC 1.8.1.4). Catalysed by dihydrolipoyl dehydrogenase: DLDH (113511862).
* Pyridoxal <=> Pyridoxal phosphate. Pyridoxal phosphate + H2O <=> Pyridoxal + Orthophosphate (R00173, EC 3.1.3.74). Catalysed by pyridoxal phosphate phosphatase PHOSPHO2: 128200679.
* Pyridoxal <=> Pyridoxal phosphate. ATP + Pyridoxal <=> ADP + Pyridoxal phosphate (R00174, EC 2.7.1.35). Catalysed by pyridoxine kinase: Pdxk (113520511).
* L-Methionine => S-Adenosyl-L-methionine. Orthophosphate + Diphosphate + S-Adenosyl-L-methionine <=> ATP + L-Methionine + H2O (R00177, EC 2.5.1.6). Catalysed by S-adenosylmethionine synthetase: Sam-S (113515538).
* Nicotinate => Nicotinate D-ribonucleotide. Nicotinate D-ribonucleotide + Diphosphate + ADP + Orthophosphate <=> Nicotinate + 5-Phospho-alpha-D-ribose 1-diphosphate + ATP + H2O + H+ (R01724, EC 6.3.4.21). Catalysed by nicotinate phosphoribosyltransferase: Naprt (113518217).
* Pyridoxine <=> Pyridoxine phosphate. ATP + Pyridoxine <=> ADP + Pyridoxine phosphate (R01909, EC 2.7.1.35). Catalysed by pyridoxine kinase: Pdxk.
* Pyridoxine <=> Pyridoxine phosphate. Pyridoxine + Orthophosphate <=> Pyridoxine phosphate + H2O (R01911, EC 3.1.3.74). Catalysed by pyridoxal phosphate phosphatase PHOSPHO2: 128200679.
* 3-(4-Hydroxyphenyl)pyruvate => Homogentisate. 3-(4-Hydroxyphenyl)pyruvate + Oxygen <=> Homogentisate + CO2 (R02521, EC 1.13.11.27). Catalysed by 4-hydroxyphenylpyruvate dioxygenase: 113520615, 113520652.
* L-Cysteine => [Enzyme]-S-sulfanylcysteine. [Enzyme]-cysteine + L-Cysteine <=> [Enzyme]-S-sulfanylcysteine + L-Alanine (R07460, EC 2.8.1.7). Catalysed by cysteine desulfurase: Nfs1 (113510461).
* Retinol <=> Retinal. Retinol + NADP+ <=> Retinal + NADPH + H+ (R08379, EC 1.1.1.300). Catalysed by retinol dehydrogenase 13: 113510194.
* 7,8-Dihydrobiopterin => Tetrahydrobiopterin. Tetrahydrobiopterin + NADP+ <=> 7,8-Dihydrobiopterin + NADPH + H+ (R11765, EC 1.5.1.3). Catalysed by dihydrofolate reductase: Dhfr.
* THF-polyglutamate <=> THF-polyglutamate. ATP + THF-polyglutamate(n) + L-Glutamate <=> ADP + Orthophosphate + THF-polyglutamate(n+1) (R04241, EC 6.3.2.17). Catalysed by folylpolyglutamate synthase: 113517942.
* THF-polyglutamate => Tetrahydrofolate. THF-polyglutamate + (n-1) H2O <=> Tetrahydrofolate + (n-1) L-Glutamate (R04242, EC 3.4.19.9). Catalysed by gamma-glutamyl hydrolase: 113521186.

## Modules complete in this genome
* Ubiquinone biosynthesis, eukaryotes, 4-hydroxybenzoate + polyprenyl-PP => ubiquinone (M00128)
* Adenine ribonucleotide biosynthesis, IMP => ADP,ATP (M00049)
* Pyrimidine ribonucleotide biosynthesis, UMP => UDP/UTP,CDP/CTP (M00052)
* C1-unit interconversion, eukaryotes (M00141)
* Glutathione biosynthesis, glutamate => glutathione (M00118)
* Coenzyme A biosynthesis, pantothenate => CoA (M00120)
* Heme biosynthesis, animals and fungi, glycine => heme (M00868)
* Tetrahydrobiopterin biosynthesis, GTP => BH4 (M00842)
* Lipoic acid biosynthesis, eukaryotes, octanoyl-ACP => dihydrolipoyl-H (M00882)
* Lipoic acid biosynthesis, animals and bacteria, octanoyl-ACP => dihydrolipoyl-H => dihydrolipoyl-E2 (M00883)
